# Metabolic pathways - Brucella abortus BER (part 3 of 8)
KEGG pathway babs01100
Organism: Brucella abortus BER (Prokaryotes > Bacteria > Alphaproteobacteria > Brucella)
Genes are placed on KEGG's reference pathway by orthology. The organism may not use every step.

[Denitrification, nitrate => nitrogen (module M00529, complete in this genome)]
2) Nitrite <=> Nitric oxide. Nitric oxide + H2O + Ferricytochrome c <=> Nitrite + Ferrocytochrome c + H+ (R00783, EC 1.7.2.1). Catalysed by nitrite reductase (NO-forming): nirK (DK51_2375). Alternatively: Nitric oxide + H2O + Oxidized azurin <=> Nitrite + Reduced azurin + H+ (R00785, EC 1.7.2.1). Catalysed by nitrite reductase (NO-forming): nirK.
3) Nitric oxide <=> Nitrous oxide. 2 Nitric oxide + 2 Ferrocytochrome c + 2 H+ <=> Nitrous oxide + 2 Ferricytochrome c + H2O (R00294, EC 1.7.2.5). Catalysed by nitric oxide reductase subunit C: norC (DK51_2387); nitric oxide reductase subunit B: norB (DK51_2386).
4) Nitrous oxide <=> Nitrogen. Nitrogen + 2 Ferricytochrome c + H2O <=> Nitrous oxide + 2 Ferrocytochrome c + 2 H+ (R02804, EC 1.7.2.4). Catalysed by nitrous-oxide reductase: nosZ (DK51_2361).

[Molybdenum cofactor biosynthesis, GTP => molybdenum cofactor (module M00880, complete in this genome)]
1) GTP <=> (8S)-3',8-Cyclo-7,8-dihydroguanosine 5'-triphosphate. GTP + S-Adenosyl-L-methionine + Reduced acceptor <=> (8S)-3',8-Cyclo-7,8-dihydroguanosine 5'-triphosphate + 5'-Deoxyadenosine + L-Methionine + Acceptor (R09394, EC 4.1.99.22). Catalysed by GTP 3',8-cyclase: moaA (DK51_514).
2) (8S)-3',8-Cyclo-7,8-dihydroguanosine 5'-triphosphate <=> Precursor Z. (8S)-3',8-Cyclo-7,8-dihydroguanosine 5'-triphosphate + H2O <=> Precursor Z + Diphosphate (R11372, EC 4.6.1.17). Catalysed by cyclic pyranopterin monophosphate synthase: moaC (DK51_327).
3) Precursor Z <=> Molybdopterin. Precursor Z + 2 Thiocarboxy-[sulfur-carrier protein] <=> Molybdopterin + 2 Sulfur-carrier protein (R09395, EC 2.8.1.12). Catalysed by molybdopterin synthase catalytic subunit: DK51_755.
4) Molybdopterin <=> Adenylated molybdopterin. ATP + Molybdopterin <=> Diphosphate + Adenylated molybdopterin (R09726, EC 2.7.7.75). Catalysed by molybdopterin adenylyltransferase: mog (DK51_2191).
5) Adenylated molybdopterin <=> Molybdoenzyme molybdenum cofactor. Adenylated molybdopterin + Molybdate <=> Molybdoenzyme molybdenum cofactor + AMP + H2O (R09735, EC 2.10.1.1). Catalysed by molybdopterin molybdotransferase: DK51_326.

[GDP-D-Rha4N biosynthesis, Fru-6P => GDP-D-Rha4N (module M01006, complete in this genome)]
1) D-Fructose 6-phosphate <=> D-Mannose 6-phosphate. D-Mannose 6-phosphate <=> D-Fructose 6-phosphate (R00772, EC 5.3.1.8). Catalysed by mannose-1-phosphate guanylyltransferase / mannose-6-phosphate isomerase: DK51_2298; mannose-6-phosphate isomerase: DK51_904.
2) D-Mannose 6-phosphate <=> D-Mannose 1-phosphate (R01818, EC 5.4.2.8). Catalysed by phosphomannomutase: DK51_2297, DK51_906.
3) D-Mannose 1-phosphate <=> GDP-mannose. GTP + D-Mannose 1-phosphate <=> Diphosphate + GDP-mannose (R00885, EC 2.7.7.13). Catalysed by mannose-1-phosphate guanylyltransferase: DK51_905; mannose-1-phosphate guanylyltransferase / mannose-6-phosphate isomerase: DK51_2298.
4) GDP-mannose <=> GDP-4-dehydro-6-deoxy-D-mannose. GDP-mannose <=> GDP-4-dehydro-6-deoxy-D-mannose + H2O (R00888, EC 4.2.1.47). Catalysed by GDPmannose 4,6-dehydratase: gmd (DK51_918).
5) GDP-4-dehydro-6-deoxy-D-mannose <=> GDP-4-amino-4,6-dideoxy-alpha-D-mannose. GDP-4-amino-4,6-dideoxy-alpha-D-mannose + 2-Oxoglutarate <=> GDP-4-dehydro-6-deoxy-D-mannose + L-Glutamate (R10460, EC 2.6.1.102). Catalysed by perosamine synthetase: DK51_919.

[GABA (gamma-Aminobutyrate) shunt (module M00027, complete in this genome)]
1) L-Glutamate <=> 4-Aminobutanoate. L-Glutamate <=> 4-Aminobutanoate + CO2 (R00261, EC 4.1.1.15). Catalysed by glutamate decarboxylase: DK51_2305.
2) 4-Aminobutanoate <=> Succinate semialdehyde. 4-Aminobutanoate + Pyruvate <=> Succinate semialdehyde + L-Alanine (R10178, EC 2.6.1.96). Catalysed by 4-aminobutyrate---pyruvate transaminase: DK51_1262.
3) Succinate semialdehyde <=> Succinate. Succinate semialdehyde + NAD+ + H2O <=> Succinate + NADH + H+ (R00713, EC 1.2.1.16). Catalysed by succinate-semialdehyde dehydrogenase / glutarate-semialdehyde dehydrogenase: DK51_1948, DK51_2265, DK51_2711. Alternatively: Succinate semialdehyde + NADP+ + H2O <=> Succinate + NADPH + H+ (R00714, EC 1.2.1.16, 1.2.1.79). Catalysed by succinate-semialdehyde dehydrogenase / glutarate-semialdehyde dehydrogenase: DK51_1948, DK51_2265, DK51_2711.

[Adenine ribonucleotide biosynthesis, IMP => ADP,ATP (module M00049, complete in this genome)]
1) IMP <=> N6-(1,2-Dicarboxyethyl)-AMP. GTP + IMP + L-Aspartate <=> GDP + Orthophosphate + N6-(1,2-Dicarboxyethyl)-AMP (R01135, EC 6.3.4.4). Catalysed by adenylosuccinate synthase: purA (DK51_1910).
2) N6-(1,2-Dicarboxyethyl)-AMP <=> AMP. N6-(1,2-Dicarboxyethyl)-AMP <=> Fumarate + AMP (R01083, EC 4.3.2.2). Catalysed by adenylosuccinate lyase: purB.
3) AMP <=> ADP. ATP + AMP <=> 2 ADP (R00127, EC 2.7.4.3). Catalysed by adenylate kinase: DK51_264, DK51_728.
4) ADP <=> ATP. ATP + NDP <=> ADP + Nucleoside triphosphate (R00331, EC 2.7.4.6). Catalysed by nucleoside-diphosphate kinase: DK51_757.

[Assimilatory sulfate reduction, sulfate => H2S (module M00176, complete in this genome)]
1) Sulfate <=> Adenylyl sulfate. ATP + Sulfate <=> Diphosphate + Adenylyl sulfate (R00529, EC 2.7.7.4). Catalysed by bifunctional enzyme CysN/CysC: cysC (DK51_1260); sulfate adenylyltransferase subunit 2: cysD (DK51_1261).
2) Adenylyl sulfate <=> 3'-Phosphoadenylyl sulfate. ATP + Adenylyl sulfate <=> ADP + 3'-Phosphoadenylyl sulfate (R00509, EC 2.7.1.25). Catalysed by bifunctional enzyme CysN/CysC: cysC.
3) 3'-Phosphoadenylyl sulfate <=> Sulfite. Thioredoxin + 3'-Phosphoadenylyl sulfate <=> Thioredoxin disulfide + Sulfite + Adenosine 3',5'-bisphosphate (R02021, EC 1.8.4.8). Catalysed by phosphoadenosine phosphosulfate reductase: cysH (DK51_1270).
4) Sulfite <=> Hydrogen sulfide. Hydrogen sulfide + 3 NADP+ + 3 H2O <=> Sulfite + 3 NADPH + 3 H+ (R00858, EC 1.8.1.2). Catalysed by sulfite reductase (NADPH) flavoprotein alpha-component: DK51_2399; sulfite reductase (NADPH) hemoprotein beta-component: DK51_1271.

[Glycine cleavage system (module M00621, complete in this genome)]
1) Glycine + Lipoylprotein <=> [Protein]-S8-aminomethyldihydrolipoyllysine + CO2 (R03425, EC 1.4.4.2). Catalysed by glycine cleavage system P protein (glycine dehydrogenase): gcvP (DK51_3082).
2) [Protein]-S8-aminomethyldihydrolipoyllysine + Tetrahydrofolate <=> Dihydrolipoylprotein + 5,10-Methylenetetrahydrofolate + Ammonia (R04125, EC 2.1.2.10). Catalysed by glycine cleavage system T protein (aminomethyltransferase): gcvT (DK51_3080).
3) Dihydrolipoylprotein <=> Lipoylprotein. Dihydrolipoylprotein + NAD+ <=> Lipoylprotein + NADH + H+ (R03815, EC 1.8.1.4). Catalysed by dihydrolipoyl dehydrogenase: lpdA.
4) From the substrate of step 2: Glycine + Tetrahydrofolate <=> Ammonia + 5,10-Methylenetetrahydrofolate. Glycine + Tetrahydrofolate + NAD+ <=> 5,10-Methylenetetrahydrofolate + Ammonia + CO2 + NADH + H+ (R01221, EC 1.4.1.27). Catalysed by glycine cleavage system P protein (glycine dehydrogenase): gcvP; dihydrolipoyl dehydrogenase: lpdA; glycine cleavage system T protein (aminomethyltransferase): gcvT; glycine cleavage system H protein: gcvH (DK51_3081).

[Leucine biosynthesis, 2-oxoisovalerate => 2-oxoisocaproate (module M00432, complete in this genome)]
1) 3-Methyl-2-oxobutanoic acid + Acetyl-CoA <=> alpha-Isopropylmalate. alpha-Isopropylmalate + CoA <=> Acetyl-CoA + 3-Methyl-2-oxobutanoic acid + H2O (R01213, EC 2.3.3.13). Catalysed by 2-isopropylmalate synthase: leuA (DK51_2018), DK51_771.
2) alpha-Isopropylmalate => (2R,3S)-3-Isopropylmalate. alpha-Isopropylmalate <=> 2-Isopropylmaleate + H2O (R03968, EC 4.2.1.33). Catalysed by 3-isopropylmalate/(R)-2-methylmalate dehydratase large subunit: leuC (DK51_1709); 3-isopropylmalate/(R)-2-methylmalate dehydratase small subunit: leuD (DK51_2934). Then: (2R,3S)-3-Isopropylmalate <=> 2-Isopropylmaleate + H2O (R04001, EC 4.2.1.33). Catalysed by 3-isopropylmalate/(R)-2-methylmalate dehydratase large subunit: leuC; 3-isopropylmalate/(R)-2-methylmalate dehydratase small subunit: leuD.
3) (2R,3S)-3-Isopropylmalate <=> 4-Methyl-2-oxopentanoate. (2R,3S)-3-Isopropylmalate + NAD+ <=> (2S)-2-Isopropyl-3-oxosuccinate + NADH + H+ (R04426, EC 1.1.1.85). Catalysed by 3-isopropylmalate dehydrogenase: leuB (DK51_2927). Then: 4-Methyl-2-oxopentanoate + CO2 <=> (2S)-2-Isopropyl-3-oxosuccinate (R01652). Non-enzymatic.

[Fatty acid biosynthesis, initiation (module M00082, complete in this genome)]
1) Acetyl-CoA <=> Malonyl-CoA. ATP + Acetyl-CoA + HCO3- <=> ADP + Orthophosphate + Malonyl-CoA (R00742, EC 6.4.1.2). Catalysed by acetyl-CoA carboxylase, biotin carboxylase subunit: accC (DK51_558); acetyl-CoA carboxylase carboxyl transferase subunit alpha: accA (DK51_1593); acetyl-CoA carboxylase carboxyl transferase subunit beta: accD (DK51_1518); acetyl-CoA carboxylase biotin carboxyl carrier protein: accB (DK51_557).
2) Malonyl-CoA <=> Malonyl-[acyl-carrier protein]. Malonyl-CoA + Acyl-carrier protein <=> CoA + Malonyl-[acyl-carrier protein] (R01626, EC 2.3.1.39). Catalysed by [acyl-carrier-protein] S-malonyltransferase: fabD (DK51_982).
3) From the substrate of step 1: Acetyl-CoA <=> Acetyl-[acyl-carrier protein]. Reaction R01624. No gene is listed for this step.
4) Acetyl-[acyl-carrier protein] + Malonyl-[acyl-carrier protein] <=> Acetoacetyl-[acp]. Reaction R04355 (DK51_1457, DK51_608, DK51_609, fabF), as in step 1 of module M00083.
- Alternative to steps 3-4: Acetyl-CoA + Malonyl-[acyl-carrier protein] <=> Acetoacetyl-[acp]. Acetyl-CoA + Malonyl-[acyl-carrier protein] <=> Acetoacetyl-[acp] + CoA + CO2 (R10707, EC 2.3.1.180). Catalysed by 3-oxoacyl-[acyl-carrier-protein] synthase III: DK51_2197, fabH (DK51_680).

[Lipoic acid biosynthesis, plants and bacteria, octanoyl-ACP => dihydrolipoyl-E2/H (module M00881, complete in this genome)]
1) Octanoyl-[acp] <=> [Lipoyl-carrier protein E2]-N6-octanoyl-L-lysine. Octanoyl-[acp] + Lipoyl-carrier protein E2 <=> [Lipoyl-carrier protein E2]-N6-octanoyl-L-lysine + Acyl-carrier protein (R12427, EC 2.3.1.181). Catalysed by lipoyl(octanoyl) transferase: lipB (DK51_2105).
2) [Lipoyl-carrier protein E2]-N6-octanoyl-L-lysine <=> Enzyme N6-(dihydrolipoyl)lysine. [Lipoyl-carrier protein E2]-N6-octanoyl-L-lysine + [Fe-S] cluster scaffold protein carrying a [4Fe-4S]2+ cluster + 2 S-Adenosyl-L-methionine + 2 Reduced [2Fe-2S] ferredoxin + 8 H+ <=> Enzyme N6-(dihydrolipoyl)lysine + [Fe-S] cluster scaffold protein + 2 Hydrogen sulfide + 4 Fe2+ + 2 L-Methionine + 2 5'-Deoxyadenosine + 2 Oxidized [2Fe-2S] ferredoxin (R12423, EC 2.8.1.8). Catalysed by lipoyl synthase: lipA (DK51_343).
3) From the substrate of step 1: Octanoyl-[acp] <=> [Glycine cleavage system H]-N6-octanoyl-L-lysine. Octanoyl-[acp] + Glycine cleavage system H <=> [Glycine cleavage system H]-N6-octanoyl-L-lysine + Acyl-carrier protein (R12428, EC 2.3.1.181). Catalysed by lipoyl(octanoyl) transferase: lipB.
4) [Glycine cleavage system H]-N6-octanoyl-L-lysine <=> Dihydrolipoylprotein. [Glycine cleavage system H]-N6-octanoyl-L-lysine + [Fe-S] cluster scaffold protein carrying a [4Fe-4S]2+ cluster + 2 S-Adenosyl-L-methionine + 2 Reduced [2Fe-2S] ferredoxin + 8 H+ <=> Dihydrolipoylprotein + [Fe-S] cluster scaffold protein + 2 Hydrogen sulfide + 4 Fe2+ + 2 L-Methionine + 2 5'-Deoxyadenosine + 2 Oxidized [2Fe-2S] ferredoxin (R12424, EC 2.8.1.8). Catalysed by lipoyl synthase: lipA.

[Guanine ribonucleotide degradation, GMP => Urate (module M00959, complete in this genome)]
1) GMP <=> Guanosine. GMP + H2O <=> Guanosine + Orthophosphate (R01227, EC 3.1.3.5). Catalysed by 5'/3'-nucleotidase: surE.
2) Guanosine <=> Guanine. Guanosine + Orthophosphate <=> Guanine + alpha-D-Ribose 1-phosphate (R02147, EC 2.4.2.1). Catalysed by purine-nucleoside/S-methyl-5'-thioadenosine phosphorylase / adenosine deaminase: DK51_2055.
3) Guanine <=> Xanthine. Guanine + H2O <=> Xanthine + Ammonia (R01676, EC 3.5.4.3). Catalysed by guanine deaminase: guaD (DK51_1075).
4) Xanthine <=> Urate. Reaction R02103 (xdhA, xdhB), as in step 7 of module M00958.

[Serine biosynthesis, glycerate-3P => serine (module M00020, complete in this genome)]
1) 3-Phospho-D-glycerate <=> 3-Phosphonooxypyruvate. 3-Phospho-D-glycerate + NAD+ <=> 3-Phosphonooxypyruvate + NADH + H+ (R01513, EC 1.1.1.95). Catalysed by D-3-phosphoglycerate dehydrogenase / 2-oxoglutarate reductase: serA (DK51_1908), DK51_2231.
2) 3-Phosphonooxypyruvate <=> O-Phospho-L-serine. O-Phospho-L-serine + 2-Oxoglutarate <=> 3-Phosphonooxypyruvate + L-Glutamate (R04173, EC 2.6.1.52). Catalysed by phosphoserine aminotransferase: DK51_1907.
3) O-Phospho-L-serine <=> L-Serine. O-Phospho-L-serine + H2O <=> L-Serine + Orthophosphate (R00582, EC 3.1.3.3). Catalysed by phosphoserine phosphatase: serB (DK51_98).

[Proline biosynthesis, glutamate => proline (module M00015, complete in this genome)]
1) L-Glutamate <=> L-Glutamyl 5-phosphate. ATP + L-Glutamate <=> ADP + L-Glutamyl 5-phosphate (R00239, EC 2.7.2.11). Catalysed by glutamate 5-kinase: proB (DK51_1768).
2) L-Glutamyl 5-phosphate <=> L-Glutamate 5-semialdehyde. L-Glutamate 5-semialdehyde + Orthophosphate + NADP+ <=> L-Glutamyl 5-phosphate + NADPH + H+ (R03313, EC 1.2.1.41). Catalysed by glutamate-5-semialdehyde dehydrogenase: proA (DK51_1769).
3) L-Glutamate 5-semialdehyde <=> (S)-1-Pyrroline-5-carboxylate. L-Glutamate 5-semialdehyde <=> (S)-1-Pyrroline-5-carboxylate + H2O (R03314). Non-enzymatic.
4) (S)-1-Pyrroline-5-carboxylate <=> L-Proline. L-Proline + NADP+ <=> (S)-1-Pyrroline-5-carboxylate + NADPH + H+ (R01251, EC 1.5.1.2). Catalysed by pyrroline-5-carboxylate reductase: proC (DK51_3028).

[Propanoyl-CoA metabolism, propanoyl-CoA => succinyl-CoA (module M00741, complete in this genome)]
1) Propanoyl-CoA <=> (S)-Methylmalonyl-CoA. ATP + Propanoyl-CoA + HCO3- <=> ADP + Orthophosphate + (S)-Methylmalonyl-CoA (R01859, EC 6.4.1.3). Catalysed by propionyl-CoA carboxylase alpha subunit: pccA (DK51_285); propionyl-CoA carboxylase beta subunit: pccB (DK51_286).
2) (S)-Methylmalonyl-CoA <=> (R)-Methylmalonyl-CoA. (R)-Methylmalonyl-CoA <=> (S)-Methylmalonyl-CoA (R02765, EC 5.1.99.1). Catalysed by methylmalonyl-CoA/ethylmalonyl-CoA epimerase: mce (DK51_639).
3) (R)-Methylmalonyl-CoA <=> Succinyl-CoA (R00833, EC 5.4.99.2). Catalysed by methylmalonyl-CoA mutase: DK51_284.

[UDP-Glc biosynthesis, Glc => UDP-Glc (module M00549, complete in this genome)]
1) alpha-D-Glucose <=> alpha-D-Glucose 6-phosphate. ATP + alpha-D-Glucose <=> ADP + alpha-D-Glucose 6-phosphate (R01786, EC 2.7.1.2). Catalysed by glucokinase: glk (DK51_2774).
2) alpha-D-Glucose 6-phosphate <=> D-Glucose 1-phosphate. D-Glucose 1-phosphate <=> alpha-D-Glucose 6-phosphate (R00959, EC 5.4.2.2). Catalysed by phosphoglucomutase: pgm (DK51_1391).
3) D-Glucose 1-phosphate <=> UDP-glucose. UTP + D-Glucose 1-phosphate <=> Diphosphate + UDP-glucose (R00289, EC 2.7.7.9). Catalysed by UTP--glucose-1-phosphate uridylyltransferase: galU (DK51_2547).

[Betaine biosynthesis, choline => betaine (module M00555, complete in this genome)]
1) Choline <=> Betaine aldehyde. Choline + Acceptor <=> Betaine aldehyde + Reduced acceptor (R01025, EC 1.1.99.1). Catalysed by choline dehydrogenase: DK51_891.
2) Betaine aldehyde <=> Betaine. Betaine aldehyde + NAD+ + H2O <=> Betaine + NADH + 2 H+ (R02565, EC 1.2.1.8). Catalysed by betaine-aldehyde dehydrogenase: betB (DK51_892). Alternatively: Betaine aldehyde + NADP+ + H2O <=> Betaine + NADPH + 2 H+ (R02566, EC 1.2.1.8). Catalysed by betaine-aldehyde dehydrogenase: betB.

[Phosphatidylcholine (PC) biosynthesis, PE => PC (module M00091, complete in this genome)]
1) Phosphatidylethanolamine <=> Phosphatidyl-N-methylethanolamine. S-Adenosyl-L-methionine + Phosphatidylethanolamine <=> S-Adenosyl-L-homocysteine + Phosphatidyl-N-methylethanolamine (R02056, EC 2.1.1.17). Catalysed by phosphatidylethanolamine/phosphatidyl-N-methylethanolamine N-methyltransferase: DK51_1498.
2) Phosphatidyl-N-methylethanolamine <=> Phosphatidyl-N-dimethylethanolamine. S-Adenosyl-L-methionine + Phosphatidyl-N-methylethanolamine <=> S-Adenosyl-L-homocysteine + Phosphatidyl-N-dimethylethanolamine (R03424, EC 2.1.1.71). Catalysed by phosphatidylethanolamine/phosphatidyl-N-methylethanolamine N-methyltransferase: DK51_1498.
3) Phosphatidyl-N-dimethylethanolamine <=> Phosphatidylcholine. S-Adenosyl-L-methionine + Phosphatidyl-N-dimethylethanolamine <=> S-Adenosyl-L-homocysteine + Phosphatidylcholine (R01320, EC 2.1.1.71). Catalysed by phosphatidylethanolamine/phosphatidyl-N-methylethanolamine N-methyltransferase: DK51_1498.

[Phosphatidylethanolamine (PE) biosynthesis, PA => PS => PE (module M00093, complete in this genome)]
1) Phosphatidate <=> CDP-diacylglycerol. CTP + Phosphatidate <=> Diphosphate + CDP-diacylglycerol (R01799, EC 2.7.7.41). Catalysed by phosphatidate cytidylyltransferase: DK51_314.
2) CDP-diacylglycerol <=> Phosphatidylserine. CDP-diacylglycerol + L-Serine <=> CMP + Phosphatidylserine (R01800, EC 2.7.8.8). Catalysed by CDP-diacylglycerol---serine O-phosphatidyltransferase: pssA (DK51_993).
3) Phosphatidylserine <=> Phosphatidylethanolamine. Phosphatidylserine <=> Phosphatidylethanolamine + CO2 (R02055, EC 4.1.1.65). Catalysed by phosphatidylserine decarboxylase: DK51_994.

[Arginine biosynthesis, ornithine => arginine (module M00844, complete in this genome)]
1) Carbamoyl phosphate + L-Ornithine <=> L-Citrulline. Carbamoyl phosphate + L-Ornithine <=> Orthophosphate + L-Citrulline (R01398, EC 2.1.3.3). Catalysed by ornithine carbamoyltransferase: argF (DK51_1124).
2) L-Citrulline + L-Aspartate <=> N-(L-Arginino)succinate. ATP + L-Citrulline + L-Aspartate <=> AMP + Diphosphate + N-(L-Arginino)succinate (R01954, EC 6.3.4.5). Catalysed by argininosuccinate synthase: argG (DK51_1376).
3) N-(L-Arginino)succinate <=> L-Arginine + Fumarate. N-(L-Arginino)succinate <=> Fumarate + L-Arginine (R01086, EC 4.3.2.1). Catalysed by argininosuccinate lyase: argH (DK51_1640).

[UDP-Xyl/L-Ara biosynthesis, UDP-Glc => UDP-Xyl => UDP-L-Ala (module M00997, complete in this genome)]
1) UDP-glucose <=> UDP-glucuronate. UDP-glucose + H2O + 2 NAD+ <=> UDP-glucuronate + 2 NADH + 2 H+ (R00286, EC 1.1.1.22). Catalysed by UDPglucose 6-dehydrogenase: DK51_2148.
2) UDP-glucuronate <=> UDP-D-xylose. UDP-glucuronate <=> UDP-D-xylose + CO2 (R01384, EC 4.1.1.35). Catalysed by UDP-glucuronate decarboxylase: DK51_2151.
3) UDP-D-xylose <=> UDP-L-arabinose. UDP-L-arabinose <=> UDP-D-xylose (R01473, EC 5.1.3.5). Catalysed by UDP-arabinose 4-epimerase: galE (DK51_2150).

[Cysteine biosynthesis, serine => cysteine (module M00021, complete in this genome)]
1) L-Serine <=> O-Acetyl-L-serine. L-Serine + Acetyl-CoA <=> O-Acetyl-L-serine + CoA (R00586, EC 2.3.1.30). Catalysed by serine O-acetyltransferase: cysE (DK51_216).
2) O-Acetyl-L-serine + Hydrogen sulfide <=> L-Cysteine. O-Acetyl-L-serine + Hydrogen sulfide <=> L-Cysteine + Acetate (R00897, EC 2.5.1.47). Catalysed by cysteine synthase: DK51_1653, DK51_418.

[Polyamine biosynthesis, arginine => ornithine => putrescine (module M00134, complete in this genome)]
1) L-Arginine <=> L-Ornithine. L-Arginine + H2O <=> L-Ornithine + Urea (R00551, EC 3.5.3.1). Catalysed by arginase: rocF (DK51_2917).
2) L-Ornithine <=> Putrescine. L-Ornithine <=> Putrescine + CO2 (R00670, EC 4.1.1.17). Catalysed by ornithine decarboxylase: DK51_2521.

[Glutathione biosynthesis, glutamate => glutathione (module M00118, complete in this genome)]
1) L-Glutamate <=> gamma-L-Glutamyl-L-cysteine. ATP + L-Glutamate + L-Cysteine <=> ADP + Orthophosphate + gamma-L-Glutamyl-L-cysteine (R00894, EC 6.3.2.2). Catalysed by glutamate---cysteine ligase: DK51_3047.
2) gamma-L-Glutamyl-L-cysteine <=> Glutathione. ATP + gamma-L-Glutamyl-L-cysteine + Glycine <=> ADP + Orthophosphate + Glutathione (R00497, EC 6.3.2.3). Catalysed by glutathione synthase: gshB (DK51_1494).

[CAM (Crassulacean acid metabolism), light (module M00169, complete in this genome)]
1) (S)-Malate <=> Pyruvate + CO2. (S)-Malate + NADP+ <=> Pyruvate + CO2 + NADPH + H+ (R00216, EC 1.1.1.40). Catalysed by malate dehydrogenase (oxaloacetate-decarboxylating)(NADP+): DK51_1305, DK51_1306, dme (DK51_452).
2) Pyruvate <=> Phosphoenolpyruvate. ATP + Pyruvate + Orthophosphate <=> AMP + Phosphoenolpyruvate + Diphosphate (R00206, EC 2.7.9.1). Catalysed by pyruvate, orthophosphate dikinase: ppdK (DK51_940).

[Proline degradation, proline => glutamate (module M00970, complete in this genome)]
1) L-Proline <=> (S)-1-Pyrroline-5-carboxylate. L-Proline + Quinone <=> (S)-1-Pyrroline-5-carboxylate + Hydroquinone (R01253, EC 1.5.5.2). Catalysed by RHH-type transcriptional regulator, proline utilization regulon repressor / proline dehydrogenase / delta 1-pyrroline-5-carboxylate dehydrogenase: DK51_3084.
2) (S)-1-Pyrroline-5-carboxylate <=> L-Glutamate 5-semialdehyde. L-Glutamate 5-semialdehyde <=> (S)-1-Pyrroline-5-carboxylate + H2O (R03314). Non-enzymatic.
3) L-Glutamate 5-semialdehyde <=> L-Glutamate. L-Glutamate 5-semialdehyde + NADP+ + H2O <=> L-Glutamate + NADPH + H+ (R13148, EC 1.2.1.88). Catalysed by RHH-type transcriptional regulator, proline utilization regulon repressor / proline dehydrogenase / delta 1-pyrroline-5-carboxylate dehydrogenase: DK51_3084.

[beta-Oxidation (module M00087, partly present)]
1) Palmitoyl-CoA <=> trans-Hexadec-2-enoyl-CoA. Palmitoyl-CoA + FAD <=> trans-Hexadec-2-enoyl-CoA + FADH2 (R01279, EC 1.3.8.7). Catalysed by acyl-CoA dehydrogenase: DK51_3012.
2) trans-Hexadec-2-enoyl-CoA <=> (S)-3-Hydroxyhexadecanoyl-CoA. (S)-3-Hydroxyhexadecanoyl-CoA <=> trans-Hexadec-2-enoyl-CoA + H2O (R04738, EC 4.2.1.17). Catalysed by enoyl-CoA hydratase: DK51_1444, DK51_2410, DK51_2723; 3-hydroxyacyl-CoA dehydrogenase / enoyl-CoA hydratase / 3-hydroxybutyryl-CoA epimerase: DK51_3016.
3) (S)-3-Hydroxyhexadecanoyl-CoA <=> 3-Oxopalmitoyl-CoA. (S)-3-Hydroxyhexadecanoyl-CoA + NAD+ <=> 3-Oxopalmitoyl-CoA + NADH + H+ (R04737, EC 1.1.1.35). Catalysed by 3-hydroxyacyl-CoA dehydrogenase / enoyl-CoA hydratase / 3-hydroxybutyryl-CoA epimerase: DK51_3016.
4) 3-Oxopalmitoyl-CoA <=> Tetradecanoyl-CoA + Acetyl-CoA. Reaction R03991. No gene is listed for this step.
5) Tetradecanoyl-CoA <=> trans-Tetradec-2-enoyl-CoA. Tetradecanoyl-CoA + FAD <=> trans-Tetradec-2-enoyl-CoA + FADH2 (R03990, EC 1.3.8.7). Catalysed by acyl-CoA dehydrogenase: DK51_3012.
6) trans-Tetradec-2-enoyl-CoA <=> (S)-3-Hydroxytetradecanoyl-CoA. (S)-3-Hydroxytetradecanoyl-CoA <=> trans-Tetradec-2-enoyl-CoA + H2O (R04740, EC 4.2.1.17). Catalysed by enoyl-CoA hydratase: DK51_1444, DK51_2410, DK51_2723; 3-hydroxyacyl-CoA dehydrogenase / enoyl-CoA hydratase / 3-hydroxybutyryl-CoA epimerase: DK51_3016.
7) (S)-3-Hydroxytetradecanoyl-CoA <=> 3-Oxotetradecanoyl-CoA. (S)-3-Hydroxytetradecanoyl-CoA + NAD+ <=> 3-Oxotetradecanoyl-CoA + NADH (R04739, EC 1.1.1.35). Catalysed by 3-hydroxyacyl-CoA dehydrogenase / enoyl-CoA hydratase / 3-hydroxybutyryl-CoA epimerase: DK51_3016.
8) 3-Oxotetradecanoyl-CoA <=> Lauroyl-CoA + Acetyl-CoA. Reaction R03858. No gene is listed for this step.
9) Lauroyl-CoA <=> 2-trans-Dodecenoyl-CoA. Lauroyl-CoA + FAD <=> 2-trans-Dodecenoyl-CoA + FADH2 (R03857, EC 1.3.8.7). Catalysed by acyl-CoA dehydrogenase: DK51_3012.
10) 2-trans-Dodecenoyl-CoA <=> (S)-3-Hydroxydodecanoyl-CoA. (S)-3-Hydroxydodecanoyl-CoA <=> 2-trans-Dodecenoyl-CoA + H2O (R04170, EC 4.2.1.17). Catalysed by enoyl-CoA hydratase: DK51_1444, DK51_2410, DK51_2723; 3-hydroxyacyl-CoA dehydrogenase / enoyl-CoA hydratase / 3-hydroxybutyryl-CoA epimerase: DK51_3016.
11) (S)-3-Hydroxydodecanoyl-CoA <=> 3-Oxododecanoyl-CoA. (S)-3-Hydroxydodecanoyl-CoA + NAD+ <=> 3-Oxododecanoyl-CoA + NADH + H+ (R04741, EC 1.1.1.35). Catalysed by 3-hydroxyacyl-CoA dehydrogenase / enoyl-CoA hydratase / 3-hydroxybutyryl-CoA epimerase: DK51_3016.
12) 3-Oxododecanoyl-CoA <=> Decanoyl-CoA + Acetyl-CoA. Reaction R04742. No gene is listed for this step.
13) Decanoyl-CoA <=> trans-Dec-2-enoyl-CoA. Decanoyl-CoA + FAD <=> trans-Dec-2-enoyl-CoA + FADH2 (R04754, EC 1.3.8.7). Catalysed by acyl-CoA dehydrogenase: DK51_3012.
14) trans-Dec-2-enoyl-CoA <=> (S)-Hydroxydecanoyl-CoA. (S)-Hydroxydecanoyl-CoA <=> trans-Dec-2-enoyl-CoA + H2O (R04744, EC 4.2.1.17). Catalysed by enoyl-CoA hydratase: DK51_1444, DK51_2410, DK51_2723; 3-hydroxyacyl-CoA dehydrogenase / enoyl-CoA hydratase / 3-hydroxybutyryl-CoA epimerase: DK51_3016.
15) (S)-Hydroxydecanoyl-CoA <=> 3-Oxodecanoyl-CoA. Reaction R04743. No gene is listed for this step.
16) 3-Oxodecanoyl-CoA <=> Octanoyl-CoA + Acetyl-CoA. Reaction R03778. No gene is listed for this step.
17) Octanoyl-CoA <=> trans-Oct-2-enoyl-CoA. Octanoyl-CoA + FAD <=> trans-Oct-2-enoyl-CoA + FADH2 (R03777, EC 1.3.8.7). Catalysed by acyl-CoA dehydrogenase: DK51_3012.
18) trans-Oct-2-enoyl-CoA <=> (S)-3-Hydroxyoctanoyl-CoA. (S)-3-Hydroxyoctanoyl-CoA <=> trans-Oct-2-enoyl-CoA + H2O (R04746, EC 4.2.1.17). Catalysed by enoyl-CoA hydratase: DK51_1444, DK51_2410, DK51_2723; 3-hydroxyacyl-CoA dehydrogenase / enoyl-CoA hydratase / 3-hydroxybutyryl-CoA epimerase: DK51_3016.
19) (S)-3-Hydroxyoctanoyl-CoA <=> 3-Oxooctanoyl-CoA. (S)-3-Hydroxyoctanoyl-CoA + NAD+ <=> 3-Oxooctanoyl-CoA + NADH + H+ (R04745, EC 1.1.1.35). Catalysed by 3-hydroxyacyl-CoA dehydrogenase / enoyl-CoA hydratase / 3-hydroxybutyryl-CoA epimerase: DK51_3016.
20) 3-Oxooctanoyl-CoA <=> Hexanoyl-CoA + Acetyl-CoA. Reaction R04747. No gene is listed for this step.
21) Hexanoyl-CoA <=> trans-Hex-2-enoyl-CoA. Hexanoyl-CoA + FAD <=> trans-Hex-2-enoyl-CoA + FADH2 (R04751, EC 1.3.8.1, 1.3.8.7). Catalysed by butyryl-CoA dehydrogenase: DK51_2237; acyl-CoA dehydrogenase: DK51_3012.
22) trans-Hex-2-enoyl-CoA <=> (S)-Hydroxyhexanoyl-CoA. (S)-Hydroxyhexanoyl-CoA <=> trans-Hex-2-enoyl-CoA + H2O (R04749, EC 4.2.1.17). Catalysed by enoyl-CoA hydratase: DK51_1444, DK51_2410, DK51_2723; 3-hydroxyacyl-CoA dehydrogenase / enoyl-CoA hydratase / 3-hydroxybutyryl-CoA epimerase: DK51_3016.
23) (S)-Hydroxyhexanoyl-CoA <=> 3-Oxohexanoyl-CoA. (S)-Hydroxyhexanoyl-CoA + NAD+ <=> 3-Oxohexanoyl-CoA + NADH + H+ (R04748, EC 1.1.1.35). Catalysed by 3-hydroxyacyl-CoA dehydrogenase / enoyl-CoA hydratase / 3-hydroxybutyryl-CoA epimerase: DK51_3016.
24) 3-Oxohexanoyl-CoA <=> Butanoyl-CoA + Acetyl-CoA. Acetyl-CoA + Butanoyl-CoA <=> CoA + 3-Oxohexanoyl-CoA (R01177, EC 2.3.1.9). Catalysed by acetyl-CoA C-acetyltransferase: phbA (DK51_1833), DK51_2236, DK51_3015.
25) Butanoyl-CoA <=> Crotonoyl-CoA. Butanoyl-CoA + FAD <=> FADH2 + Crotonoyl-CoA (R01175, EC 1.3.8.1, 1.3.8.7). Catalysed by butyryl-CoA dehydrogenase: DK51_2237; acyl-CoA dehydrogenase: DK51_3012.
26) Crotonoyl-CoA <=> (S)-3-Hydroxybutanoyl-CoA. (S)-3-Hydroxybutanoyl-CoA <=> Crotonoyl-CoA + H2O (R03026, EC 4.2.1.150, 4.2.1.17). Catalysed by enoyl-CoA hydratase: DK51_1444, DK51_2410, DK51_2723; short-chain-enoyl-CoA hydratase: DK51_1578; 3-hydroxyacyl-CoA dehydrogenase / enoyl-CoA hydratase / 3-hydroxybutyryl-CoA epimerase: DK51_3016.
27) (S)-3-Hydroxybutanoyl-CoA <=> Acetoacetyl-CoA. (S)-3-Hydroxybutanoyl-CoA + NAD+ <=> Acetoacetyl-CoA + NADH + H+ (R01975, EC 1.1.1.35). Catalysed by 3-hydroxyacyl-CoA dehydrogenase / enoyl-CoA hydratase / 3-hydroxybutyryl-CoA epimerase: DK51_3016.
28) Acetoacetyl-CoA <=> Acetyl-CoA. 2 Acetyl-CoA <=> CoA + Acetoacetyl-CoA (R00238, EC 2.3.1.9). Catalysed by acetyl-CoA C-acetyltransferase: phbA, DK51_2236, DK51_3015.

[Reductive pentose phosphate cycle (Calvin cycle) (module M00165, partly present)]
1) CO2 + D-Ribulose 1,5-bisphosphate <=> 3-Phospho-D-glycerate. Reaction R00024. No gene is listed for this step.
2) 3-Phospho-D-glycerate <=> 3-Phospho-D-glyceroyl phosphate. Reaction R01512 (DK51_1869), as in step 4 of module M00003.
3) 3-Phospho-D-glyceroyl phosphate <=> D-Glyceraldehyde 3-phosphate. Reaction R01061 (gap), as in step 5 of module M00003.
4) D-Glyceraldehyde 3-phosphate <=> Glycerone phosphate. Reaction R01015 (tpiA), as in step 6 of module M00003.
5) D-Glyceraldehyde 3-phosphate + Glycerone phosphate <=> D-Fructose 1,6-bisphosphate. Reaction R01068 (fba), as in step 7 of module M00003.
6) D-Fructose 1,6-bisphosphate <=> D-Fructose 6-phosphate. Reaction R00762 (DK51_2943, glpX), as in step 8 of module M00003.
7) D-Fructose 6-phosphate + D-Glyceraldehyde 3-phosphate <=> D-Erythrose 4-phosphate + D-Xylulose 5-phosphate. Reaction R01067 (tkt), as in step 8 of module M00004.
8) D-Erythrose 4-phosphate + Glycerone phosphate <=> Sedoheptulose 1,7-bisphosphate. Sedoheptulose 1,7-bisphosphate <=> Glycerone phosphate + D-Erythrose 4-phosphate (R01829, EC 4.1.2.13). Catalysed by fructose-bisphosphate aldolase, class II: fba.
9) From the product of step 7: D-Erythrose 4-phosphate + D-Fructose 6-phosphate <=> Sedoheptulose 7-phosphate + D-Glyceraldehyde 3-phosphate. Reaction R08575 (fsa), as in step 7 of module M00004.
10) From the product of step 8: Sedoheptulose 1,7-bisphosphate <=> Sedoheptulose 7-phosphate. Sedoheptulose 1,7-bisphosphate + H2O <=> Sedoheptulose 7-phosphate + Orthophosphate (R01845, EC 3.1.3.11, 3.1.3.37). Catalysed by fructose-1,6-bisphosphatase II / sedoheptulose-1,7-bisphosphatase: glpX.
11) Sedoheptulose 7-phosphate + D-Glyceraldehyde 3-phosphate <=> D-Ribose 5-phosphate + D-Xylulose 5-phosphate. Reaction R01641 (tkt), as in step 6 of module M00004.
12) D-Ribose 5-phosphate <=> D-Ribulose 5-phosphate. Reaction R01056 (rpiA), as in step 5 of module M00004.
13) From the product of step 11: D-Xylulose 5-phosphate <=> D-Ribulose 5-phosphate. Reaction R01529 (rpe), as in step 4 of module M00004.
14) D-Ribulose 5-phosphate <=> D-Ribulose 1,5-bisphosphate. Reaction R01523. No gene is listed for this step.
